Vitamin B2 metabolism in Klebsiella pneumoniae PR04
Subsystem of AGORA2 Klebsiella pneumoniae PR04, a genome-scale metabolic model of Klebsiella pneumoniae PR04, version 2.01. It holds 16 reactions and 24 genes.
Reactions are grouped by the subsystem they have in other AGORA2 strains.

- D-ribulose 5-phosphate(2-) → 3,4-dihydroxy-2-butanone 4-phosphate + Formate + H+ in the cytoplasm. 3,4-Dihydroxy-2-butanone-4-phosphate synthase (EC 4.1.99.12), encoded by 1279040.3."2077_6.peg or 1279040.3.3368_6".peg.
- 4-(1-D-Ribitylamino)-5-aminouracil + 3,4-dihydroxy-2-butanone 4-phosphate → 6,7-Dimethyl-8-(1-D-ribityl)lumazine + 2 H2O + phosphate in the cytoplasm. riboflavin synthase (EC 2.5.1.9), encoded by 1279040.3.806_8.peg.
- 2 6,7-Dimethyl-8-(1-D-ribityl)lumazine → 4-(1-D-Ribitylamino)-5-aminouracil + Riboflavin in the cytoplasm. riboflavin synthase (EC 2.5.1.9), encoded by 1279040.3.3118_10.peg.
- CTP + Riboflavin ⇌ CDP + FMN + H+ in the cytoplasm. CTP:riboflavin 5-phosphotransferase, encoded by WP_004149910.1.
- FMN + H2O → phosphate + Riboflavin in the cytoplasm. Acid Phosphatase (FMN) (EC 3.1.3.2), encoded by WP_004176742.1 or WP_004151530.1.
- ATP + Riboflavin → ADP + FMN + H+ in the cytoplasm. Riboflavin Kinase (EC 2.7.1.26), encoded by 1279040.3.1006_17_19.peg.
- ATP + FMN + H+ → FAD + Diphosphate in the cytoplasm. FMN Adenylyltransferase (EC 2.7.7.2), encoded by 1279040.3.1006_17_19.peg.
- FMN + H+ + NADH → Reduced FMN + NAD+ in the cytoplasm. FMN reductase (EC 1.5.1.29), encoded by G421_RS02545 or WP_004176611.1.
- 2,5-Diamino-6-(ribosylamino)-4-(3H)-pyrimidinone 5-phosphate + H2O + H+ → 5-Amino-6-(5-phosphoribosylamino)uracil + Ammonium in the cytoplasm. diaminohydroxyphosphoribosylaminopryrimidine deaminase (25drapp) (EC 3.5.4.26), encoded by 1279040.3.807_2_5.peg.
- 5-Amino-6-(5-phosphoribosylamino)uracil + H+ + NADPH → 5-Amino-6-(5-phosphoribitylamino)uracil + NADP+ in the cytoplasm. 5-amino-6-(5-phosphoribosylamino)uracil reductase (EC 1.1.1.193), encoded by 1279040.3.807_2_5.peg.
- 5-Amino-6-(5-phosphoribitylamino)uracil + H2O → 4-(1-D-Ribitylamino)-5-aminouracil + phosphate in the cytoplasm. pyrimidine phosphatase (EC 3.1.3.-), encoded by WP_002911505.1.
- 4 Fe2+ + 4 H+ + O2 → 4 Fe3+ + 2 H2O in the cytoplasm. Ferroxidase (EC 1.16.3.1), encoded by G421_RS18970.
- GTP + 3 H2O → 2,5-Diamino-6-hydroxy-4-(5-phosphoribosylamino)-pyrimidine + Formate + 2 H+ + Diphosphate in the cytoplasm. GTP cyclohydrolase II (EC 3.5.4.25), encoded by 1279040.3.2077_6.peg.
- 2,5-Diamino-6-hydroxy-4-(5-phosphoribosylamino)-pyrimidine + H2O + H+ → 5-Amino-6-(5-phosphoribosylamino)uracil + Ammonium in the cytoplasm. diaminohydroxyphosphoribosylaminopyrimidine deaminase (EC 3.5.4.26), encoded by ((WP_038807424.1 or G421_RS04180) and G421_RS04180) or WP_038808695.1 or G421_RS26760.
- ATP + GTP → AMP + Guanosine 3-diphosphate 5-triphosphate + H+ in the cytoplasm. GTP diphosphokinase (EC 2.7.6.5), encoded by G421_RS04705 or G421_RS09800.
- H2O + NMN → phosphate + N-Ribosylnicotinamide in the cytoplasm. 5-Nucleotidase (dTMP) (EC 3.1.3.35, 3.1.3.5, 3.1.3.89), encoded by G421_RS03670 or WP_038808267.1 or G421_RS17915 or G421_RS08485.